# Glycolysis / Gluconeogenesis - Microbulbifer sp. GL-2
KEGG pathway micz00010
Organism: Microbulbifer sp. GL-2 (Prokaryotes > Bacteria > other Gammaproteobacteria > Microbulbifer)
The steps and any description are KEGG's general ones. This genome's genes are matched to them by orthology.
Class: Metabolism > Carbohydrate metabolism

Glycolysis (Embden-Meyerhof pathway), glucose => pyruvate (module M00001, complete in this genome):
1. alpha-D-Glucose => alpha-D-Glucose 6-phosphate. ATP + alpha-D-Glucose <=> ADP + alpha-D-Glucose 6-phosphate (R01786, EC 2.7.1.2). Catalysed by glucokinase: glk (GL2_18090).
2. alpha-D-Glucose 6-phosphate <=> D-Fructose 6-phosphate (R13199, EC 5.3.1.9). Catalysed by glucose-6-phosphate isomerase: pgi (GL2_04010).
3. D-Fructose 6-phosphate => D-Fructose 1,6-bisphosphate. ATP + D-Fructose 6-phosphate <=> ADP + D-Fructose 1,6-bisphosphate (R00756, EC 2.7.1.11). Catalysed by ATP-dependent phosphofructokinase / diphosphate-dependent phosphofructokinase: pfp (GL2_22080).
4. D-Fructose 1,6-bisphosphate <=> Glycerone phosphate + D-Glyceraldehyde 3-phosphate (R01068, EC 4.1.2.13). Catalysed by fructose-bisphosphate aldolase, class I: GL2_25690; fructose-bisphosphate aldolase, class II: fba (GL2_16750).
5. Glycerone phosphate <=> D-Glyceraldehyde 3-phosphate. D-Glyceraldehyde 3-phosphate <=> Glycerone phosphate (R01015, EC 5.3.1.1). Catalysed by triosephosphate isomerase (TIM): tpiA (GL2_21170).
6. D-Glyceraldehyde 3-phosphate <=> 3-Phospho-D-glyceroyl phosphate. D-Glyceraldehyde 3-phosphate + Orthophosphate + NAD+ <=> 3-Phospho-D-glyceroyl phosphate + NADH + H+ (R01061, EC 1.2.1.12). Catalysed by glyceraldehyde 3-phosphate dehydrogenase (phosphorylating): GL2_39250, gap (GL2_23000).
7. 3-Phospho-D-glyceroyl phosphate <=> 3-Phospho-D-glycerate. ATP + 3-Phospho-D-glycerate <=> ADP + 3-Phospho-D-glyceroyl phosphate (R01512, EC 2.7.2.3). Catalysed by phosphoglycerate kinase: pgk (GL2_16740).
8. 3-Phospho-D-glycerate <=> 2-Phospho-D-glycerate. 2-Phospho-D-glycerate <=> 3-Phospho-D-glycerate (R01518, EC 5.4.2.12). Catalysed by 2,3-bisphosphoglycerate-independent phosphoglycerate mutase: gpmI (GL2_15660).
9. 2-Phospho-D-glycerate <=> Phosphoenolpyruvate. 2-Phospho-D-glycerate <=> Phosphoenolpyruvate + H2O (R00658, EC 4.2.1.11). Catalysed by enolase 1/2/3: eno (GL2_27080).
10. Phosphoenolpyruvate => Pyruvate. ATP + Pyruvate <=> ADP + Phosphoenolpyruvate (R00200, EC 2.7.1.40). Catalysed by pyruvate kinase: pykA (GL2_15750), GL2_23010.

Pyruvate oxidation, pyruvate => acetyl-CoA (module M00307, complete in this genome):
1. Pyruvate + Thiamin diphosphate => 2-(alpha-Hydroxyethyl)thiamine diphosphate. Pyruvate + Thiamin diphosphate <=> 2-(alpha-Hydroxyethyl)thiamine diphosphate + CO2 (R00014, EC 1.2.4.1). Catalysed by pyruvate dehydrogenase E1 component: aceE (GL2_06240).
2. 2-(alpha-Hydroxyethyl)thiamine diphosphate + Enzyme N6-(lipoyl)lysine <=> [Dihydrolipoyllysine-residue acetyltransferase] S-acetyldihydrolipoyllysine + Thiamin diphosphate (R03270, EC 1.2.4.1). Catalysed by pyruvate dehydrogenase E1 component: aceE.
3. [Dihydrolipoyllysine-residue acetyltransferase] S-acetyldihydrolipoyllysine <=> Acetyl-CoA + Enzyme N6-(dihydrolipoyl)lysine. Acetyl-CoA + Enzyme N6-(dihydrolipoyl)lysine <=> CoA + [Dihydrolipoyllysine-residue acetyltransferase] S-acetyldihydrolipoyllysine (R02569, EC 2.3.1.12). Catalysed by pyruvate dehydrogenase E2 component (dihydrolipoyllysine-residue acetyltransferase): aceF (GL2_06230).
Alternative to steps 1-3: Pyruvate => Acetyl-CoA. Pyruvate + CoA + NAD+ <=> Acetyl-CoA + CO2 + NADH + H+ (R00209, EC 1.2.1.104). Catalysed by pyruvate dehydrogenase E1 component: aceE; dihydrolipoyl dehydrogenase: lpdG (GL2_24390); pyruvate dehydrogenase E2 component (dihydrolipoyllysine-residue acetyltransferase): aceF.
4. Enzyme N6-(dihydrolipoyl)lysine <=> Enzyme N6-(lipoyl)lysine. Enzyme N6-(dihydrolipoyl)lysine + NAD+ <=> Enzyme N6-(lipoyl)lysine + NADH + H+ (R07618, EC 1.8.1.4). Catalysed by dihydrolipoyl dehydrogenase: lpdG.

Further reactions:
Oxaloacetate => Phosphoenolpyruvate. ATP + Oxaloacetate <=> ADP + Phosphoenolpyruvate + CO2 (R00341, EC 4.1.1.49). Catalysed by phosphoenolpyruvate carboxykinase (ATP): pckA (GL2_16170).
beta-D-Glucose => beta-D-Glucose 6-phosphate. ATP + beta-D-Glucose <=> ADP + beta-D-Glucose 6-phosphate (R01600, EC 2.7.1.2). Catalysed by glucokinase: glk.
alpha-D-Glucose 6-phosphate <=> beta-D-Glucose 6-phosphate (R02739, EC 5.3.1.9). Catalysed by glucose-6-phosphate isomerase: pgi.
alpha-D-Glucose 6-phosphate <=> beta-D-Fructose 6-phosphate (R02740, EC 5.3.1.9). Catalysed by glucose-6-phosphate isomerase: pgi.
D-Fructose 6-phosphate <=> D-Fructose 1,6-bisphosphate. Diphosphate + D-Fructose 6-phosphate <=> Orthophosphate + D-Fructose 1,6-bisphosphate (R00764, EC 2.7.1.90). Catalysed by ATP-dependent phosphofructokinase / diphosphate-dependent phosphofructokinase: pfp.
Pyruvate <=> Phosphoenolpyruvate. ATP + Pyruvate + H2O <=> AMP + Phosphoenolpyruvate + Orthophosphate (R00199, EC 2.7.9.2). Catalysed by pyruvate, water dikinase: ppsA (GL2_38100).
Acetate => Acetyl-CoA. ATP + Acetate + CoA <=> AMP + Diphosphate + Acetyl-CoA (R00235, EC 6.2.1.1). Catalysed by acetyl-CoA synthetase: acsA2 (GL2_10320).
Acetaldehyde <=> Acetate. Acetaldehyde + NAD+ + H2O <=> Acetate + NADH + H+ (R00710, EC 1.2.1.3). Catalysed by aldehyde dehydrogenase (NAD+): GL2_27840, aldH (GL2_02210), GL2_20380.
Ethanol <=> Acetaldehyde. Ethanol + NADP+ <=> Acetaldehyde + NADPH + H+ (R00746, EC 1.1.1.2). Catalysed by alcohol/geraniol dehydrogenase (NADP+): yjgB (GL2_31350).
Ethanol <=> Acetaldehyde. Ethanol + NAD+ <=> Acetaldehyde + NADH + H+ (R00754, EC 1.1.1.1). Catalysed by S-(hydroxymethyl)glutathione dehydrogenase / alcohol dehydrogenase: GL2_19820.
D-Glucose 1-phosphate <=> alpha-D-Glucose 6-phosphate (R00959, EC 5.4.2.2). Catalysed by phosphomannomutase / phosphoglucomutase: GL2_14650.

Modules complete in this genome:
Glycolysis, core module involving three-carbon compounds (M00002)
Glycolysis (Embden-Meyerhof pathway), glucose => pyruvate (M00001)
Pyruvate oxidation, pyruvate => acetyl-CoA (M00307)
